Reactions with no subsystem in Gordonibacter pamelaeae 7 10 1 b 7 10 1 bT
Subsystem of EMBL GEMs Gordonibacter pamelaeae 7 10 1 b 7 10 1 bT, a genome-scale metabolic model of Gordonibacter pamelaeae 7 10 1 b 7 10 1 bT. It holds 12 reactions and 8 genes.

- Nicotinamide adenine dinucleotide + 1-Propanol <-> H+ + Nicotinamide adenine dinucleotide - reduced + Propanal in the cytosol. Alcohol dehydrogenase (propanol) (EC 1.1.1.202), encoded by C1877_RS09315.
- Nicotinamide adenine dinucleotide phosphate + Butanol -> Butanal + H+ + Nicotinamide adenine dinucleotide phosphate - reduced in the cytosol. Alcohol dehydrogenase (butanol) NADP depnedent (EC 1.1.1, 1.1.1.-, 1.1.1.1), no gene assigned.
- L-Glutamate + Mercaptopyruvate -> 2-Oxoglutarate + L-Cysteine in the cytosol. Cysteine transaminase irreversible (EC 2.6.1.3), encoded by WP_083809269.1.
- 0.000215957 10-Formyltetrahydrofolate + 0.497466 L-Alanine + 0.000215957 S-Adenosyl-L-methionine + 0.286451 L-Arginine + 0.233442 L-Asparagine + 0.233442 L-Aspartate + 52.4155 ATP + 0.00504062 Calcium + 0.00504062 Chloride + 0.000557809 Coenzyme A + 9.68419e-05 Co2+ + 0.129292 CTP + 0.000686609 Cu2+ + 0.0886878 L-Cysteine + 0.0253397 DATP + 0.0261638 DCTP + 0.0261638 DGTP + 0.0253397 DTTP + 0.000215957 Flavin adenine dinucleotide oxidized + 0.00650293 Fe2+ + 0.00756142 Fe3+ + 0.254849 L-Glutamine + 0.254849 L-Glutamate + 0.59329 Glycine + 0.208303 GTP + 47.0666 H2O + 0.0917461 L-Histidine + 0.281354 L-Isoleucine + 0.189029 Potassium + 0.436303 L-Leucine + 0.332324 L-Lysine + 0.148832 L-Methionine + 0.00840103 Magnesium + 0.000215957 5,10-Methylenetetrahydrofolate + 0.000669178 Mn2+ + 9.68419e-05 Menaquinol 8 + 0.00177318 Nicotinamide adenine dinucleotide + 0.000432883 Nicotinamide adenine dinucleotide phosphate + 0.179414 L-Phenylalanine + 0.214074 L-Proline + 0.000215957 Pyridoxal 5'-phosphate + 0.000215957 Riboflavin + 0.208977 L-Serine + 0.004201 Sulfate + 0.000215957 5,6,7,8-Tetrahydrofolate + 0.000215957 Thiamine diphosphate + 0.245675 L-Threonine + 0.0550478 L-Tryptophan + 0.133541 L-Tyrosine + 0.0968419 Undecaprenyl-diphospho-N-acetylmuramoyl-(N-acetylglucosamine)-L-ala-D-glu-meso-2,6-diaminopimeloyl-D-ala-D-ala + 0.139553 UTP + 0.409798 L-Valine + 0.000330231 Zinc -> 52.2462 ADP + 52.2462 H+ + 52.242 Phosphate + 0.749462 Diphosphate in the cytosol. Biomass reaction, no gene assigned.
- Reduced FMN + Nicotinamide adenine dinucleotide phosphate -> FMN + H+ + Nicotinamide adenine dinucleotide phosphate - reduced in the cytosol. NAD(P)H-flavin oxidoreductase (EC 1.5.1.39), no gene assigned.
- 5-Formamido-1-(5-phospho-D-ribosyl)imidazole-4-carboxamide -> H2O + IMP in the cytosol. IMP cyclohydrolase (EC 3.5.4.10), encoded by WP_041239403.1.
- (S)-2-Acetolactate + H+ + Nicotinamide adenine dinucleotide phosphate - reduced -> (R)-2,3-Dihydroxy-3-methylbutanoate + Nicotinamide adenine dinucleotide phosphate in the cytosol. Acetohydroxy acid isomeroreductase (EC 1.1.1.86), encoded by WP_041238722.1.
- Nicotinate D-ribonucleotide + Diphosphate <-> H+ + Nicotinate + 5-Phospho-alpha-D-ribose 1-diphosphate in the cytosol. Nicotinate phosphoribosyltransferase, no gene assigned.
- 3-Phospho-D-glyceroyl phosphate + ADP <-> 3-Phospho-D-glycerate + ATP in the cytosol. Phosphoglycerate kinase, encoded by WP_041238830.1.
- Acetaldehyde + H2O + Ferredoxin (oxidized form 4:2) -> Acetate + 3 H+ + Ferredoxin (reduced form 4:2) in the cytosol. Acetaldehyde:ferredoxin oxidoreductase, encoded by C1877_RS02060.
- H+ + Nicotinamide adenine dinucleotide - reduced + 2 Nicotinamide adenine dinucleotide phosphate + Ferredoxin (reduced form 4:2) -> Nicotinamide adenine dinucleotide + 2 Nicotinamide adenine dinucleotide phosphate - reduced + Ferredoxin (oxidized form 4:2) in the cytosol. Ferredoxin : nadp reductase, encoded by WP_041239275.1.
- Coenzyme A + Pyruvate + Ferredoxin (oxidized form 4:2) <-> Acetyl-CoA + CO2 + H+ + Ferredoxin (reduced form 4:2) in the cytosol. Pyruvate synthase, encoded by nifJ.

Genes: C1877_RS09315, C1877_RS02060, WP_083809269.1, WP_041239275.1, WP_041239403.1, WP_041238722.1, WP_041238830.1, nifJ